Valine, leucine and isoleucine biosynthesis in Bacteroides sp. UBA7116 & UBA7052 (metagenomic species pangenome msp_0438)
Subsystem of Gut microbiome atlas model msp_0438, a genome-scale metabolic model of Bacteroides sp. UBA7116 & UBA7052 (metagenomic species pangenome msp_0438). It holds 13 reactions.
The model file names no subsystems; reactions are grouped by the subsystem or pathway that their identifiers have in BiGG, VMH, KEGG or MetaCyc, so a group may be only a fragment of its pathway.

- NADH + CO2 + 2-Oxobutyrate ⇌ NAD + D-erythro-3-Methylmalate in the cytosol. rxn00735 (EC 1.1.1.85), no gene assigned.
- H2O + Citraconate ⇌ D-erythro-3-Methylmalate in the cytosol. rxn02751, no gene assigned.
- H2O + Acetyl-CoA + 3-Methyl-2-oxobutanoate → CoA + H+ + 2-Isopropylmalate in the cytosol. 3-Carboxy-3-hydroxy-4-methylpentanoate 3-methyl-2-oxobutanoate-lyase (EC 2.3.3.13, 4.1.3.12), no gene assigned.
- 2-Isopropylmalate ⇌ H2O + 2-Isopropylmaleate in the cytosol. 2-Isopropylmalate hydro-lyase (EC 4.2.1.33), no gene assigned.
- 3-Isopropylmalate ⇌ H2O + 2-Isopropylmaleate in the cytosol. 3-Isopropylmalate hydro-lyase (EC 4.2.1.33), no gene assigned.
- NAD + 3-Isopropylmalate ⇌ NADH + H+ + 2-isopropyl-3-oxosuccinate in the cytosol. 3-Isopropylmalate:NAD+ oxidoreductase (EC 1.1.1.85), no gene assigned.
- NADPH + H+ + 2-Oxo-3-hydroxyisovalerate → NADP + 2,3-Dihydroxy-isovalerate in the cytosol. (R)-2,3-Dihydroxy-3-methylbutanoate:NADP+ oxidoreductase (EC 1.1.1.86), no gene assigned.
- H2O + Pyruvate + Acetyl-CoA → CoA + H+ + D-Citramalate in the cytosol. rxn05109 (EC 2.3.3.-, 2.3.1.182), no gene assigned.
- D-Citramalate ⇌ H2O + Citraconate in the cytosol. (R)-2-Methylmalate hydro-lyase (EC 4.2.1.35), no gene assigned.
- Pyruvate + H+ + 2-Oxobutyrate → CO2 + 2-Aceto-2-hydroxybutanoate in the cytosol. 2-aceto-2-hydroxybutanoate synthase (EC 4.1.3.18), no gene assigned.
- 2-Aceto-2-hydroxybutanoate ⇌ (R)-3-Hydroxy-3-methyl-2-oxopentanoate in the cytosol. (S)-2-Aceto-2-hydroxybutanoate:NADP+ oxidoreductase (isomerizing) (EC 1.1.1.86, 5.4.99.3), no gene assigned.
- NADPH + H+ + (R)-3-Hydroxy-3-methyl-2-oxopentanoate → NADP + 2,3-Dihydroxy-3-methylvalerate in the cytosol. (R)-2,3-Dihydroxy-3-methylpentanoate:NADP+ oxidoreductase (EC 1.1.1.86), no gene assigned.
- 2,3-Dihydroxy-3-methylvalerate → H2O + 3MOP in the cytosol. (R)-2,3-Dihydroxy-3-methylpentanoate hydro-lyase (EC 4.2.1.9), no gene assigned.